One subsystem of AGORA2 Klebsiella pneumoniae UHKPC27, a genome-scale metabolic model of Klebsiella pneumoniae UHKPC27, version 2.01: 10 reactions and 4 genes.
Reactions are grouped by the subsystem they have in other AGORA2 strains.

1. 2-fluorobenzoate,NADH:oxygen oxidoreductase (1,2-hydroxylating)
   2-Fluorobenzoate + H+ + NADH + O2 -> 2-Fluorocyclohexadiene-cis,cis-1,2-diol-1-carboxylate + NAD+  (cytoplasm)
   Genes: WP_004151769.1

2. 2-fluorobenzoate,NADH:oxygen oxidoreductase (1,2-hydroxylating)
   2-Fluorobenzoate + H+ + NADH + O2 -> 6-Fluorocyclohexadiene-cis,cis-1,2-diol-1-carboxylate + NAD+  (cytoplasm)
   Genes: WP_004151769.1

3. 3-fluorobenzoate,NADH:oxygen oxidoreductase (1,2-hydroxylating)
   3-Fluorobenzoate + H+ + NADH + O2 -> 3-Fluorocyclohexadiene-cis,cis-1,2-diol-1-carboxylate + NAD+  (cytoplasm)
   Genes: WP_004151769.1

4. 3-fluorocyclohexadiene-cis,cis-1,2-diol-1-carboxylate:NAD+oxidoreductase (decarboxylating)
   3-Fluorocyclohexadiene-cis,cis-1,2-diol-1-carboxylate + NAD+ -> 3-Fluorocatechol + CO2 + NADH  (cytoplasm)
   Genes: WP_002893888.1

5. 3-fluorocatechol:oxygen 1,2-oxidoreductase
   3-Fluorocatechol + O2 <-> 2-Fluoro-cis,cis-muconate + 2 H+  (cytoplasm)
   Genes: WP_002906469.1 or HK58_RS16305

6. 3-fluorobenzoate,NADH:oxygen oxidoreductase (1,2-hydroxylating)
   3-Fluorobenzoate + H+ + NADH + O2 -> 5-Fluorocyclohexadiene-cis,cis-1,2-diol-1-carboxylate + NAD+  (cytoplasm)
   Genes: WP_004151769.1

7. 5-Fluorocyclohexadiene-cis,cis-1,2-diol-1-carboxylate:NAD+oxidoreductase (decarboxylating)
   5-Fluorocyclohexadiene-cis,cis-1,2-diol-1-carboxylate + NAD+ <-> 4-Fluorocatechol + CO2 + NADH  (cytoplasm)
   Genes: WP_002893888.1

8. 4-fluorocyclohexadiene-cis,cis-1,2-diol-1-carboxylate:NAD+oxidoreductase (decarboxylating)
   4-Fluorocyclohexadiene-cis,cis-1,2-diol-1-carboxylate + NAD+ <-> 4-Fluorocatechol + CO2 + NADH  (cytoplasm)
   Genes: WP_002893888.1

9. 4-fluorocatechol:oxygen 1,2-oxidoreductase
   4-Fluorocatechol + O2 <-> 3-Fluoro-cis,cis-muconate + 2 H+  (cytoplasm)
   Genes: HK58_RS16305 or WP_002906469.1

10. 4-fluorobenzoate,NADH:oxygen oxidoreductase (1,2-hydroxylating)
   4-Fluorobenzoate + H+ + NADH + O2 -> 4-Fluorocyclohexadiene-cis,cis-1,2-diol-1-carboxylate + NAD+  (cytoplasm)
   Genes: WP_004151769.1

Genes: WP_004151769.1, WP_002893888.1, WP_002906469.1, HK58_RS16305

Subsystem: Fluorobenzoate degradation